L-arginine biosynthesis I (via L-ornithine) in Oribacterium sinus F0268
Subsystem of Generated by homology with MetaCyc database (JunGeng/Microbiota-D3), a genome-scale metabolic model of Oribacterium sinus F0268. It holds 3 reactions and 3 genes.

1. L-ornithine carbamoyltransferase;ornithine carbamoyltransferase, catabolic (ORNCARBAMTRANSFER-RXN), EC 2.1.3.3
   carbamoyl phosphate + L-ornithine ⇌ L-citrulline + H+ + phosphate  (system)
   Genes: WP_007156220.1
   Rhea 19516; KEGG R01398

2. arginosuccinate synthetase;argininosuccinate synthase (ARGSUCCINSYN-RXN), EC 6.3.4.5
   ATP + L-aspartate + L-citrulline → AMP + L-arginino-succinate + diphosphate + H+  (system)
   Genes: WP_007157847.1
   Rhea 10932; KEGG R01954

3. argininosuccinate lyase;argininosuccinase (ARGSUCCINLYA-RXN), EC 4.3.2.1
   L-arginino-succinate ⇌ L-arginine + fumarate  (system)
   Genes: WP_007157848.1
   Rhea 24023; KEGG R01086

Genes: WP_007157847.1, WP_007157848.1, WP_007156220.1